Microbial metabolism in diverse environments - Chlamydia trachomatis D/SotonD5
KEGG pathway ctro01120
Organism: Chlamydia trachomatis D/SotonD5 (Prokaryotes > Bacteria > Chlamydiota > Chlamydia)
Projected from a reference pathway through KEGG orthologs, so not all of it need apply to this organism.
Class: Pathway map

[Pentose phosphate pathway (Pentose phosphate cycle) (module M00004, complete in this genome)]
1) beta-D-Glucose 6-phosphate <=> D-Glucono-1,5-lactone 6-phosphate. beta-D-Glucose 6-phosphate + NADP+ <=> D-Glucono-1,5-lactone 6-phosphate + NADPH + H+ (R02736, EC 1.1.1.363, 1.1.1.49). Catalysed by glucose-6-phosphate 1-dehydrogenase: SOTOND5_00190. Alternatively: beta-D-Glucose 6-phosphate + NAD+ <=> D-Glucono-1,5-lactone 6-phosphate + NADH + H+ (R10907, EC 1.1.1.363). Catalysed by glucose-6-phosphate 1-dehydrogenase: SOTOND5_00190.
2) D-Glucono-1,5-lactone 6-phosphate <=> 6-Phospho-D-gluconate. D-Glucono-1,5-lactone 6-phosphate + H2O <=> 6-Phospho-D-gluconate (R02035, EC 3.1.1.31). Catalysed by 6-phosphogluconolactonase: SOTOND5_00191.
3) 6-Phospho-D-gluconate <=> D-Ribulose 5-phosphate. 6-Phospho-D-gluconate + NADP+ <=> D-Ribulose 5-phosphate + CO2 + NADPH + H+ (R01528, EC 1.1.1.44). Catalysed by 6-phosphogluconate dehydrogenase: SOTOND5_00066. Alternatively: 6-Phospho-D-gluconate + NAD+ <=> D-Ribulose 5-phosphate + CO2 + NADH + H+ (R10221, EC 1.1.1.343). Catalysed by 6-phosphogluconate dehydrogenase: SOTOND5_00066.
4) D-Ribulose 5-phosphate <=> D-Xylulose 5-phosphate (R01529, EC 5.1.3.1). Catalysed by ribulose-phosphate 3-epimerase: SOTOND5_00123.
5) From the product of step 3: D-Ribulose 5-phosphate <=> D-Ribose 5-phosphate. D-Ribose 5-phosphate <=> D-Ribulose 5-phosphate (R01056, EC 5.3.1.6). Catalysed by ribose 5-phosphate isomerase A: SOTOND5_00220.
6) D-Ribose 5-phosphate + D-Xylulose 5-phosphate <=> Sedoheptulose 7-phosphate + D-Glyceraldehyde 3-phosphate. Sedoheptulose 7-phosphate + D-Glyceraldehyde 3-phosphate <=> D-Ribose 5-phosphate + D-Xylulose 5-phosphate (R01641, EC 2.2.1.1). Catalysed by transketolase: SOTOND5_00802.
7) Sedoheptulose 7-phosphate + D-Glyceraldehyde 3-phosphate <=> D-Erythrose 4-phosphate + D-Fructose 6-phosphate (R08575, EC 2.2.1.2). Catalysed by transaldolase: SOTOND5_00322.
8) D-Erythrose 4-phosphate + D-Xylulose 5-phosphate <=> D-Fructose 6-phosphate + D-Glyceraldehyde 3-phosphate. D-Fructose 6-phosphate + D-Glyceraldehyde 3-phosphate <=> D-Erythrose 4-phosphate + D-Xylulose 5-phosphate (R01067, EC 2.2.1.1). Catalysed by transketolase: SOTOND5_00802.
9) D-Fructose 6-phosphate <=> alpha-D-Glucose 6-phosphate. alpha-D-Glucose 6-phosphate <=> D-Fructose 6-phosphate (R13199, EC 5.3.1.9). Catalysed by glucose-6-phosphate isomerase: SOTOND5_00396.
10) alpha-D-Glucose 6-phosphate <=> beta-D-Glucose 6-phosphate (R02739, EC 5.3.1.9). Catalysed by glucose-6-phosphate isomerase: SOTOND5_00396.

[Reductive pentose phosphate cycle (Calvin cycle) (module M00165, partly present)]
1) CO2 + D-Ribulose 1,5-bisphosphate <=> 3-Phospho-D-glycerate. Reaction R00024. No gene is listed for this step.
2) 3-Phospho-D-glycerate <=> 3-Phospho-D-glyceroyl phosphate. ATP + 3-Phospho-D-glycerate <=> ADP + 3-Phospho-D-glyceroyl phosphate (R01512, EC 2.7.2.3). Catalysed by phosphoglycerate kinase: SOTOND5_00737.
3) 3-Phospho-D-glyceroyl phosphate <=> D-Glyceraldehyde 3-phosphate. D-Glyceraldehyde 3-phosphate + Orthophosphate + NAD+ <=> 3-Phospho-D-glyceroyl phosphate + NADH + H+ (R01061, EC 1.2.1.12). Catalysed by glyceraldehyde 3-phosphate dehydrogenase (phosphorylating): SOTOND5_00537.
4) D-Glyceraldehyde 3-phosphate <=> Glycerone phosphate (R01015, EC 5.3.1.1). Catalysed by triosephosphate isomerase (TIM): SOTOND5_00342.
5) D-Glyceraldehyde 3-phosphate + Glycerone phosphate <=> D-Fructose 1,6-bisphosphate. D-Fructose 1,6-bisphosphate <=> Glycerone phosphate + D-Glyceraldehyde 3-phosphate (R01068, EC 4.1.2.13). Catalysed by fructose-bisphosphate aldolase, class I: SOTOND5_00222.
6) D-Fructose 1,6-bisphosphate <=> D-Fructose 6-phosphate. Reaction R00762. No gene is listed for this step.
7) D-Fructose 6-phosphate + D-Glyceraldehyde 3-phosphate <=> D-Erythrose 4-phosphate + D-Xylulose 5-phosphate. Reaction R01067 (SOTOND5_00802), as in step 8 of module M00004.
8) D-Erythrose 4-phosphate + Glycerone phosphate <=> Sedoheptulose 1,7-bisphosphate. Sedoheptulose 1,7-bisphosphate <=> Glycerone phosphate + D-Erythrose 4-phosphate (R01829, EC 4.1.2.13). Catalysed by fructose-bisphosphate aldolase, class I: SOTOND5_00222.
9) From the product of step 7: D-Erythrose 4-phosphate + D-Fructose 6-phosphate <=> Sedoheptulose 7-phosphate + D-Glyceraldehyde 3-phosphate. Reaction R08575 (SOTOND5_00322), as in step 7 of module M00004.
10) From the product of step 8: Sedoheptulose 1,7-bisphosphate <=> Sedoheptulose 7-phosphate. Reaction R01845. No gene is listed for this step.
11) Sedoheptulose 7-phosphate + D-Glyceraldehyde 3-phosphate <=> D-Ribose 5-phosphate + D-Xylulose 5-phosphate. Reaction R01641 (SOTOND5_00802), as in step 6 of module M00004.
12) D-Ribose 5-phosphate <=> D-Ribulose 5-phosphate. Reaction R01056 (SOTOND5_00220), as in step 5 of module M00004.
13) From the product of step 11: D-Xylulose 5-phosphate <=> D-Ribulose 5-phosphate. Reaction R01529 (SOTOND5_00123), as in step 4 of module M00004.
14) D-Ribulose 5-phosphate <=> D-Ribulose 1,5-bisphosphate. Reaction R01523. No gene is listed for this step.

[Further reactions]
* Acetyl-CoA <=> Malonyl-CoA. ATP + Acetyl-CoA + HCO3- <=> ADP + Orthophosphate + Malonyl-CoA (R00742, EC 6.4.1.2). Catalysed by acetyl-CoA carboxylase, biotin carboxylase subunit: SOTOND5_00126; acetyl-CoA carboxylase carboxyl transferase subunit alpha: SOTOND5_00274; acetyl-CoA carboxylase carboxyl transferase subunit beta: SOTOND5_00302; acetyl-CoA carboxylase biotin carboxyl carrier protein: SOTOND5_00125.
* Succinate <=> Fumarate. Quinone + Succinate <=> Hydroquinone + Fumarate (R02164, EC 1.3.5.1). Catalysed by succinate dehydrogenase flavoprotein subunit: SOTOND5_00626; succinate dehydrogenase iron-sulfur subunit: SOTOND5_00625; succinate dehydrogenase cytochrome b subunit: SOTOND5_00627.
* Fumarate <=> (S)-Malate. (S)-Malate <=> Fumarate + H2O (R01082, EC 4.2.1.2). Catalysed by fumarate hydratase, class II: SOTOND5_00913.
* Oxaloacetate <=> (S)-Malate. (S)-Malate + NAD+ <=> Oxaloacetate + NADH + H+ (R00342, EC 1.1.1.37). Catalysed by malate dehydrogenase: SOTOND5_00394.
* Succinate <=> Succinyl-CoA. ATP + Succinate + CoA <=> ADP + Orthophosphate + Succinyl-CoA (R00405, EC 6.2.1.5). Catalysed by succinyl-CoA synthetase alpha subunit: SOTOND5_00878; succinyl-CoA synthetase beta subunit: SOTOND5_00877.
* Glycine <=> L-Serine. 5,10-Methylenetetrahydrofolate + Glycine + H2O <=> Tetrahydrofolate + L-Serine (R00945, EC 2.1.2.1). Catalysed by glycine hydroxymethyltransferase: SOTOND5_00456.
* 2-Phospho-D-glycerate <=> Phosphoenolpyruvate. 2-Phospho-D-glycerate <=> Phosphoenolpyruvate + H2O (R00658, EC 4.2.1.11). Catalysed by enolase 1/2/3: SOTOND5_00621.
* 10-Formyltetrahydrofolate <=> 5,10-Methenyltetrahydrofolate. 5,10-Methenyltetrahydrofolate + H2O <=> 10-Formyltetrahydrofolate + H+ (R01655, EC 3.5.4.9). Catalysed by methylenetetrahydrofolate dehydrogenase (NADP+) / methenyltetrahydrofolate cyclohydrolase: SOTOND5_00081.
* 5,10-Methenyltetrahydrofolate <=> 5,10-Methylenetetrahydrofolate. 5,10-Methylenetetrahydrofolate + NADP+ <=> 5,10-Methenyltetrahydrofolate + NADPH (R01220, EC 1.5.1.5). Catalysed by methylenetetrahydrofolate dehydrogenase (NADP+) / methenyltetrahydrofolate cyclohydrolase: SOTOND5_00081.
* (2R)-3-Sulfolactate <=> 3-Sulfopyruvate. (2R)-3-Sulfolactate + NAD+ <=> 3-Sulfopyruvate + NADH + H+ (R07136, EC 1.1.1.37). Catalysed by malate dehydrogenase: SOTOND5_00394.
* L-Aspartate <=> 4-Phospho-L-aspartate. ATP + L-Aspartate <=> ADP + 4-Phospho-L-aspartate (R00480, EC 2.7.2.4). Catalysed by aspartate kinase: SOTOND5_00380.
* 4-Phospho-L-aspartate <=> L-Aspartate 4-semialdehyde. L-Aspartate 4-semialdehyde + Orthophosphate + NADP+ <=> 4-Phospho-L-aspartate + NADPH + H+ (R02291, EC 1.2.1.11). Catalysed by aspartate-semialdehyde dehydrogenase: SOTOND5_00381.
* D-Fructose 6-phosphate <=> D-Fructose 1,6-bisphosphate. ATP + D-Fructose 6-phosphate <=> ADP + D-Fructose 1,6-bisphosphate (R00756, EC 2.7.1.11). Catalysed by 6-phosphofructokinase 1: SOTOND5_00210.
* Sulfite <=> Hydrogen sulfide. Hydrogen sulfide + 3 NADP+ + 3 H2O <=> Sulfite + 3 NADPH + 3 H+ (R00858, EC 1.8.1.2). Catalysed by sulfite reductase (NADPH) flavoprotein alpha-component: SOTOND5_00459.
* Pyruvate <=> Phosphoenolpyruvate. ATP + Pyruvate <=> ADP + Phosphoenolpyruvate (R00200, EC 2.7.1.40). Catalysed by pyruvate kinase: SOTOND5_00347.
* Pyruvate <=> Acetyl-CoA. Pyruvate + CoA + NAD+ <=> Acetyl-CoA + CO2 + NADH + H+ (R00209, EC 1.2.1.104). Catalysed by pyruvate dehydrogenase E1 component subunit alpha: SOTOND5_00254; pyruvate dehydrogenase E1 component subunit beta: SOTOND5_00255; dihydrolipoyl dehydrogenase: SOTOND5_00591; pyruvate dehydrogenase E2 component (dihydrolipoyllysine-residue acetyltransferase): SOTOND5_00256.
* Oxaloacetate <=> Phosphoenolpyruvate. GTP + Oxaloacetate <=> GDP + Phosphoenolpyruvate + CO2 (R00431, EC 4.1.1.32). Catalysed by phosphoenolpyruvate carboxykinase (GTP): SOTOND5_00755.
* Oxaloacetate <=> Phosphoenolpyruvate. ITP + Oxaloacetate <=> IDP + Phosphoenolpyruvate + CO2 (R00726, EC 4.1.1.32). Catalysed by phosphoenolpyruvate carboxykinase (GTP): SOTOND5_00755.
* 2-Oxoglutarate <=> Succinyl-CoA. 2-Oxoglutarate + CoA + NAD+ <=> Succinyl-CoA + CO2 + NADH + H+ (R08549, EC 1.2.1.105). Catalysed by 2-oxoglutarate dehydrogenase E1 component: SOTOND5_00056; dihydrolipoyl dehydrogenase: SOTOND5_00591; 2-oxoglutarate dehydrogenase E2 component (dihydrolipoamide succinyltransferase): SOTOND5_00057, SOTOND5_00419.
* L-Glutamate <=> L-Glutamyl-tRNA(Glu). tRNA(Glu) + L-Glutamate + ATP <=> L-Glutamyl-tRNA(Glu) + Diphosphate + AMP (R05578, EC 6.1.1.17). Catalysed by glutamyl-tRNA synthetase: SOTOND5_00470.
* L-Glutamyl-tRNA(Glu) <=> (S)-4-Amino-5-oxopentanoate. L-Glutamyl-tRNA(Glu) + NADPH + H+ <=> (S)-4-Amino-5-oxopentanoate + tRNA(Glu) + NADP+ (R04109, EC 1.2.1.70). Catalysed by glutamyl-tRNA reductase: SOTOND5_00702.
* (S)-4-Amino-5-oxopentanoate <=> 5-Aminolevulinate. 5-Aminolevulinate <=> (S)-4-Amino-5-oxopentanoate (R02272, EC 5.4.3.8). Catalysed by glutamate-1-semialdehyde 2,1-aminomutase: SOTOND5_00217.
* 5-Aminolevulinate <=> Porphobilinogen. 2 5-Aminolevulinate <=> Porphobilinogen + 2 H2O (R00036, EC 4.2.1.24). Catalysed by porphobilinogen synthase: SOTOND5_00670.
* Porphobilinogen <=> Hydroxymethylbilane. 4 Porphobilinogen + H2O <=> Hydroxymethylbilane + 4 Ammonia (R00084, EC 2.5.1.61). Catalysed by hydroxymethylbilane synthase: SOTOND5_00308.
* Hydroxymethylbilane <=> Uroporphyrinogen III. Hydroxymethylbilane <=> Uroporphyrinogen III + H2O (R03165, EC 4.2.1.75). Catalysed by uroporphyrinogen-III synthase: SOTOND5_00457.
* D-Fructose 6-phosphate <=> D-Fructose 1,6-bisphosphate. Diphosphate + D-Fructose 6-phosphate <=> Orthophosphate + D-Fructose 1,6-bisphosphate (R00764, EC 2.7.1.90). Catalysed by diphosphate-dependent phosphofructokinase: SOTOND5_00212.
* L-Serine <=> 5,10-Methylenetetrahydromethanopterin. L-Serine + 5,6,7,8-Tetrahydromethanopterin <=> 5,10-Methylenetetrahydromethanopterin + Glycine + H2O (R09099, EC 2.1.2.1). Catalysed by glycine hydroxymethyltransferase: SOTOND5_00456.
* 2-Phospho-D-glycerate <=> 3-Phospho-D-glycerate (R01518, EC 5.4.2.11). Catalysed by 2,3-bisphosphoglycerate-dependent phosphoglycerate mutase: SOTOND5_00767.
* alpha-D-Glucose 6-phosphate <=> beta-D-Fructose 6-phosphate (R02740, EC 5.3.1.9). Catalysed by glucose-6-phosphate isomerase: SOTOND5_00396.
* 4-Hydroxybenzoate <=> Phenol. 4-Hydroxybenzoate <=> Phenol + CO2 (R01238, EC 4.1.1.61). Catalysed by flavin prenyltransferase: SOTOND5_00227; 4-hydroxybenzoate decarboxylase subunit C: SOTOND5_00087.
* L-Aspartate 4-semialdehyde <=> (2S,4S)-4-Hydroxy-2,3,4,5-tetrahydrodipicolinate. L-Aspartate 4-semialdehyde + Pyruvate <=> (2S,4S)-4-Hydroxy-2,3,4,5-tetrahydrodipicolinate + H2O (R10147, EC 4.3.3.7). Catalysed by 4-hydroxy-tetrahydrodipicolinate synthase: SOTOND5_00379.
* 3'-Phosphoadenylyl sulfate <=> Adenylyl sulfate. 3'-Phosphoadenylyl sulfate + H2O <=> Adenylyl sulfate + Orthophosphate (R00508, EC 3.1.3.7). Catalysed by 3'(2'), 5'-bisphosphate nucleotidase: SOTOND5_00827.
* D-Fructose 1-phosphate <=> Glycerone phosphate. D-Fructose 1-phosphate <=> Glycerone phosphate + D-Glyceraldehyde (R02568, EC 4.1.2.13). Catalysed by fructose-bisphosphate aldolase, class I: SOTOND5_00222.
* LL-2,6-Diaminoheptanedioate <=> meso-2,6-Diaminoheptanedioate (R02735, EC 5.1.1.7). Catalysed by diaminopimelate epimerase: SOTOND5_00454.
* 2,3,4,5-Tetrahydrodipicolinate <=> (2S,4S)-4-Hydroxy-2,3,4,5-tetrahydrodipicolinate. 2,3,4,5-Tetrahydrodipicolinate + NAD+ + H2O <=> (2S,4S)-4-Hydroxy-2,3,4,5-tetrahydrodipicolinate + NADH + H+ (R04198, EC 1.17.1.8). Catalysed by 4-hydroxy-tetrahydrodipicolinate reductase: SOTOND5_00382.
* 2,3,4,5-Tetrahydrodipicolinate <=> (2S,4S)-4-Hydroxy-2,3,4,5-tetrahydrodipicolinate. 2,3,4,5-Tetrahydrodipicolinate + NADP+ + H2O <=> (2S,4S)-4-Hydroxy-2,3,4,5-tetrahydrodipicolinate + NADPH + H+ (R04199, EC 1.17.1.8). Catalysed by 4-hydroxy-tetrahydrodipicolinate reductase: SOTOND5_00382.

[Modules complete in this genome]
* Pentose phosphate pathway (Pentose phosphate cycle) (M00004)
* Pentose phosphate pathway, oxidative phase, glucose-6P => ribulose-5P (M00006)
* Pentose phosphate pathway, non-oxidative phase, fructose-6P => ribose-5P (M00007)
